Terpenoid backbone biosynthesis in an organism or community that the file does not name
Subsystem of M_xanthus_model_V3_hdca (BondonMickael/M_xanthus-E_coli-Predation), a genome-scale metabolic model of an organism or community that the file does not name. It holds 10 reactions and 8 genes.
The model file names no subsystems; reactions are grouped by the subsystem or pathway that their identifiers have in BiGG, VMH, KEGG or MetaCyc, so a group may be only a fragment of its pathway.

- 2 H+ + HMG-CoA + 2 NADPH => CoA + Mevalonic acid + 2 NADP in the cytosol. (R)-Mevalonate:NADP+ oxidoreductase (CoA acylating) (EC 1.1.1.34), encoded by MXAN_5020.
- ATP + Mevalonic acid => 5-phosphomevalonate + ADP + H+ in the cytosol. ATP:(R)-mevalonate 5-phosphotransferase (EC 2.7.1.36), encoded by MXAN_5019.
- 5-phosphomevalonate + ATP + H+ => 5-diphosphomevalonate + ADP in the cytosol. ATP:(R)-5-phosphomevalonate phosphotransferase (EC 2.7.4.2), encoded by MXAN_5017.
- 5-diphosphomevalonate + ATP => ADP + CO2 + Isopentenyldiphosphate + Phosphate in the cytosol. ATP:(R)-5-diphosphomevalonate carboxy-lyase (adding ATP; isopentenyl-diphosphate-forming) [c] (EC 4.1.1.33), encoded by MXAN_5018.
- Farnesyldiphosphate + Isopentenyldiphosphate => Geranylgeranyl diphosphate + H+ + PPi in the cytosol. trans,trans-Farnesyl-diphosphate:isopentenyl-diphosphate farnesyltranstransferase [c] (EC 2.5.1.29), encoded by MXAN_0894 and MXAN_4644.
- Isopentenyldiphosphate <=> DMAPP in the cytosol. Isopentenyl-diphosphate delta3-delta2-isomerase (EC 5.3.3.2), encoded by MXAN_5021.
- DMAPP + Isopentenyldiphosphate => Geranyldiphosphate + H+ + PPi in the cytosol. Dimethylallyl-diphosphate:isopentenyl-diphosphate (EC 2.5.1.1), no gene assigned.
- Geranyldiphosphate + Isopentenyldiphosphate => Farnesyldiphosphate + H+ + PPi in the cytosol. Geranyl-diphosphate:isopentenyl-diphosphate geranyltrans-transferase (EC 2.5.1.10), encoded by MXAN_4644.
- Farnesyldiphosphate + 5 Isopentenyldiphosphate => 5 H+ + Farnesylfarnesylgeraniol + 5 PPi in the cytosol. (2E,6E)-farnesyl-diphosphate:isopentenyl-diphosphate farnesyltranstransferase (adding 5 isopentenyl units) [c] (EC 2.5.1.90), encoded by MXAN_3678.
- Isopentenyldiphosphate + pendp => H+ + all-trans-Hexaprenyl diphosphate + PPi in the cytosol. PPTT (EC 2.5.1.-, 2.5.1.33), encoded by MXAN_3678.

Genes: MXAN_0894, MXAN_4644, MXAN_5021, MXAN_5020, MXAN_5018, MXAN_5019, MXAN_3678, MXAN_5017